One subsystem of Prokaryote_Universal (emmamglass/reconstructor), a genome-scale metabolic model of an organism or community that the file does not name: 39 reactions.
The model file names no subsystems; reactions are grouped by the subsystem or pathway that their identifiers have in BiGG, VMH, KEGG or MetaCyc, so a group may be only a fragment of its pathway.

1. Pyruvate:Pyruvate Acetaldehydetransferase (Decarboxylating), EC 2.2.1.6
   2 Pyruvate + H+ => CO2 + ALCTT  (cytosol)

2. 2,3-Dihydroxy-3-methylbutanoate:NADP+ oxidoreductase (isomerizing), EC 1.1.1.86
   NADPH + H+ + ALCTT <=> NADP + 2,3-Dihydroxy-isovalerate  (cytosol)

3. 2,3-Dihydroxy-3-methylbutanoate hydro-lyase, EC 4.2.1.9
   2,3-Dihydroxy-isovalerate => H2O + 3-Methyl-2-oxobutanoate  (cytosol)

4. 5,10-Methylenetetrahydrofolate:3-Methyl-2-Oxobutanoate Hydroxymethyltransferase, EC 2.1.2.11
   H2O + 3-Methyl-2-oxobutanoate + 5-10-Methylenetetrahydrofolate <=> Tetrahydrofolate + 2-Dehydropantoate  (cytosol)

5. Dehydropantoate Hydroxymethyltransferase, EC 2.1.2.11
   H2O + 3-Methyl-2-oxobutanoate + 5-10-Methylenetetrahydrofolate <=> Tetrahydrofolate + 2-Dehydropantoate  (cytosol)

6. 3-CH3-2-OXOBUTANOATE-OH-CH3-XFER-RXN, EC 2.1.2.11
   H2O + 3-Methyl-2-oxobutanoate + 5-10-Methylenetetrahydrofolate <=> Tetrahydrofolate + 2-Dehydropantoate  (cytosol)

7. (R)-Pantoate:NADP+ 2-oxidoreductase, EC 1.1.1.169
   NADP + Pantoate <=> NADPH + H+ + 2-Dehydropantoate  (cytosol)

8. (R)-Pantoate:NADP+ 2-oxidoreductase, EC 1.1.1.169
   NADP + Pantoate <=> NADPH + H+ + 2-Dehydropantoate  (cytosol)

9. Pantoate:Nadp+ 2-Oxidoreductase, Nucleus, EC 1.1.1.169
   NADP + Pantoate <=> NADPH + H+ + 2-Dehydropantoate  (cytosol)

10. (R)-Pantoate:NADP+ 2-oxidoreductase, EC 1.1.1.169
   NADP + Pantoate <=> NADPH + H+ + 2-Dehydropantoate  (cytosol)

11. Ketol-Acid Reductoisomerase, EC 1.1.1.86
   NADPH + H+ + ALCTT <=> NADP + 2,3-Dihydroxy-isovalerate  (cytosol)

12. 2,3-Dihydroxy-3-methylbutanoate hydro-lyase, EC 4.2.1.9
   2,3-Dihydroxy-isovalerate => H2O + 3-Methyl-2-oxobutanoate  (cytosol)

13. 2,3-Dihydroxy-3-Methylbutanoate:Nadp+ Oxidoreductase (Isomerizing), EC 1.1.1.86
   NADPH + H+ + ALCTT <=> NADP + 2,3-Dihydroxy-isovalerate  (cytosol)

14. N-((R)-Pantothenoyl)-L-cysteine carboxy-lyase, EC 4.1.1.30
   H+ + N-Pantothenoylcysteine => CO2 + Pantetheine  (cytosol)

15. ATP:pantothenate 4'-phosphotransferase, EC 2.7.1.33, 2.7.1.34
   ATP + Pantetheine <=> ADP + H+ + Phosphopantetheine  (cytosol)

16. ATP:pantetheine-4'-phosphate adenylyltransferase, EC 2.7.7.3
   ATP + Phosphopantetheine => PPi + Dephospho-CoA  (cytosol)

17. ATP:dephospho-CoA 3'-phosphotransferase, EC 2.7.1.24
   ATP + Dephospho-CoA => ADP + CoA + H+  (cytosol)

18. Dephospho-CoA nucleotidohydrolase, EC 3.6.1.9
   H2O + Dephospho-CoA <=> AMP + 2 H+ + Phosphopantetheine  (cytosol)

19. [Acyl-carrier-protein] 4'-pantetheine-phosphohydrolase, EC 3.1.4.14
   H2O + ACP <=> 2 H+ + Phosphopantetheine + apo-ACP  (cytosol)

20. Phospho-Pantethiene Adenylyltransferase, EC 2.7.7.3
   ATP + Phosphopantetheine => PPi + Dephospho-CoA  (cytosol)

21. Dephosphocoa Kinase, EC 2.7.1.24
   ATP + Dephospho-CoA => ADP + CoA + H+  (cytosol)

22. Dephospho-Coa Kinase, EC 2.7.1.24
   ATP + Dephospho-CoA => ADP + CoA + H+  (cytosol)

23. Pantetheine-Phosphate Adenylyltransferase, EC 2.7.7.3
   ATP + Phosphopantetheine => PPi + Dephospho-CoA  (cytosol)

24. CoA:apo-[acyl-carrier-protein] pantetheinephosphotransferase, EC 2.7.8.-, 2.7.8.7
   CoA + apo-ACP <=> Adenosine 3-5-bisphosphate + ACP  (cytosol)

25. (R)-pantetheine amidohydrolase, EC 3.5.1.92
   H2O + Pantetheine <=> PAN + Cysteamine  (cytosol)

26. Pantothenate amidohydrolase, EC 3.5.1.22
   H2O + PAN <=> beta-Alanine + Pantoate  (cytosol)

27. (R)-4-phosphopantoate:beta-alanine ligase (AMP-forming), EC 6.3.2.36
   ATP + beta-Alanine + (2R)-2-hydroxy-3,3-dimethyl-4-(phosphonatooxy)butanoate => PPi + AMP + 2 H+ + 4-phosphopantothenate  (cytosol)

28. (R)-4'-Phosphopantothenate:L-Cysteine Ligase, EC 6.3.2.5
   CTP + L-Cysteine + 4-phosphopantothenate => PPi + CMP + 2 H+ + (R)-4'-Phosphopantothenoyl-L-cysteine  (cytosol)

29. N-[(R)-4'-Phosphopantothenoyl]-L-cysteine carboxy-lyase, EC 4.1.1.36
   H+ + (R)-4'-Phosphopantothenoyl-L-cysteine => CO2 + Phosphopantetheine  (cytosol)

30. ATP:pantothenate 4'-phosphotransferase, EC 2.7.1.33
   ATP + N-Pantothenoylcysteine <=> ADP + H+ + (R)-4'-Phosphopantothenoyl-L-cysteine  (cytosol)

31. ATP:pantothenate 4'-phosphotransferase, EC 2.7.1.33
   ATP + PAN <=> ADP + H+ + 4-phosphopantothenate  (cytosol)

32. (R)-4'-Phosphopantothenate:L-cysteine ligase, EC 6.3.2.5, 6.3.2.51
   ATP + L-Cysteine + 4-phosphopantothenate => PPi + AMP + 2 H+ + (R)-4'-Phosphopantothenoyl-L-cysteine  (cytosol)

33. rxn01789, EC 1.1.1.106
   NAD + Pantoate <=> NADH + H+ + (R)-4-Dehydropantoate  (cytosol)

34. (R)-4-dehydropantoate:NAD+ 4-oxidoreductase, EC 1.2.1.33
   H2O + NAD + (R)-4-Dehydropantoate <=> NADH + 2 H+ + (R)-3,3-Dimethylmalate  (cytosol)

35. (R)-3,3-Dimethylmalate:NAD+ oxidoreductase (decarboxylating), EC 1.1.1.84
   NAD + (R)-3,3-Dimethylmalate => NADH + CO2 + 3-Methyl-2-oxobutanoate  (cytosol)

36. ATP:(R)-pantoate 4-phosphotransferase, EC 2.7.1.169
   ATP + Pantoate <=> ADP + H+ + (2R)-2-hydroxy-3,3-dimethyl-4-(phosphonatooxy)butanoate  (cytosol)

37. 2-acetolactate pyruvate-lyase (carboxylating), EC 2.2.1.6
   2 Pyruvate + H+ => CO2 + ALCTT  (cytosol)

38. Acetolactate Synthase, EC 2.2.1.6
   2 Pyruvate + H+ => CO2 + ALCTT  (cytosol)

39. ATP:pantothenate 4-phosphotransferase
   H2O [cytosol] + ATP [cytosol] + PAN [extracellular] => ADP [cytosol] + Phosphate [cytosol] + H+ [cytosol] + PAN [cytosol]

Subsystem: Pantothenate and CoA biosynthesis